One subsystem of Lactobacillus sakei strain RI-394 (Tjmoutinho/Lactobacillus), a genome-scale metabolic model of Latilactobacillus sakei: 11 reactions and 7 genes.
The model file names no subsystems; reactions are grouped by the subsystem or pathway that their identifiers have in BiGG, VMH, KEGG or MetaCyc, so a group may be only a fragment of its pathway.

- CoA + apo-ACP ⇌ Adenosine 3-5-bisphosphate + ACP in the cytosol. CoA:apo-[acyl-carrier-protein] pantetheinephosphotransferase (EC 2.7.8.-, 2.7.8.7), encoded by 1599__SBML_DOT%SBML_DOT__peg_._260.
- ATP + PAN ⇌ ADP + H+ + 4-phosphopantothenate in the cytosol. ATP:pantothenate 4'-phosphotransferase (EC 2.7.1.33), encoded by 1599__SBML_DOT%SBML_DOT__peg_._18 or 1599__SBML_DOT%SBML_DOT__peg_._18.
- CTP + L-Cysteine + 4-phosphopantothenate → PPi + CMP + 2 H+ + (R)-4'-Phosphopantothenoyl-L-cysteine in the cytosol. (R)-4'-Phosphopantothenate:L-cysteine ligase (EC 6.3.2.5), encoded by 1599__SBML_DOT%SBML_DOT__peg_._1550.
- ATP + N-Pantothenoylcysteine ⇌ ADP + H+ + (R)-4'-Phosphopantothenoyl-L-cysteine in the cytosol. ATP:pantothenate 4'-phosphotransferase (EC 2.7.1.33), encoded by 1599__SBML_DOT%SBML_DOT__peg_._18.
- H+ + (R)-4'-Phosphopantothenoyl-L-cysteine → CO2 + Phosphopantetheine in the cytosol. N-[(R)-4'-Phosphopantothenoyl]-L-cysteine carboxy-lyase (EC 4.1.1.36), encoded by 1599__SBML_DOT%SBML_DOT__peg_._1550 and 1599__SBML_DOT%SBML_DOT__peg_._1550.
- ATP + Phosphopantetheine ⇌ PPi + Dephospho-CoA in the cytosol. ATP:pantetheine-4'-phosphate adenylyltransferase (EC 2.7.7.3), encoded by 1599__SBML_DOT%SBML_DOT__peg_._193.
- ATP + Dephospho-CoA → ADP + CoA + H+ in the cytosol. ATP:dephospho-CoA 3'-phosphotransferase (EC 2.7.1.24), encoded by 1599__SBML_DOT%SBML_DOT__peg_._767.
- ATP + Pantetheine ⇌ ADP + H+ + Phosphopantetheine in the cytosol. ATP:pantothenate 4'-phosphotransferase (EC 2.7.1.33, 2.7.1.34), encoded by 1599__SBML_DOT%SBML_DOT__peg_._18.
- ATP + L-Cysteine + 4-phosphopantothenate → PPi + AMP + 2 H+ + (R)-4'-Phosphopantothenoyl-L-cysteine in the cytosol. (R)-4'-Phosphopantothenate:L-cysteine ligase (EC 6.3.2.5, 6.3.2.51), encoded by 1599__SBML_DOT%SBML_DOT__peg_._1550.
- NADP + Pantoate ⇌ NADPH + H+ + 2-Dehydropantoate in the cytosol. (R)-Pantoate:NADP+ 2-oxidoreductase (EC 1.1.1.169), encoded by 1599__SBML_DOT%SBML_DOT__peg_._951 or 1599__SBML_DOT%SBML_DOT__peg_._951.
- H2O + 3-Methyl-2-oxobutanoate + 5-10-Methylenetetrahydrofolate ⇌ Tetrahydrofolate + 2-Dehydropantoate in the cytosol. 5,10-Methylenetetrahydrofolate:3-methyl-2-oxobutanoate hydroxymethyltransferase (EC 2.1.2.11), encoded by 1599__SBML_DOT%SBML_DOT__peg_._1573.

Subsystem: Pantothenate and CoA biosynthesis